Cardiolipin Biosynthesis CL(i-13:0/i-21:0/a-13:0/a-17:0)[rac] (SMP0529628)

Organism: Mus musculus
Category: Metabolite Pathway / Metabolic

Description
Cardiolipin (CL) is an important component of the inner mitochondrial membrane where it constitutes about 20% of the total lipid composition. It is essential for the optimal function of numerous enzymes that are involved in mitochondrial energy metabolism (Wikipedia). Cardiolipin biosynthesis occurs mainly in the mitochondria, but there also exists an alternative synthesis route for CDP-diacylglycerol that takes place in the endoplasmic reticulum. This second route may supplement this pathway. All membrane-localized enzymes are coloured dark green in the image. First, dihydroxyacetone phosphate (or glycerone phosphate) from glycolysis is used by the cytosolic enzyme glycerol-3-phosphate dehydrogenase [NAD(+)] to synthesize sn-glycerol 3-phosphate. Second, the mitochondrial outer membrane enzyme glycerol-3-phosphate acyltransferase esterifies an acyl-group to the sn-1 position of sn-glycerol 3-phosphate to form 1-acyl-sn-glycerol 3-phosphate (lysophosphatidic acid or LPA). Third, the enzyme 1-acyl-sn-glycerol-3-phosphate acyltransferase converts LPA into phosphatidic acid (PA or 1,2-diacyl-sn-glycerol 3-phosphate) by esterifying an acyl-group to the sn-2 position of the glycerol backbone. PA is then transferred to the inner mitochondrial membrane to continue cardiolipin synthesis. Fourth, magnesium-dependent phosphatidate cytidylyltransferase catalyzes the conversion of PA into CDP-diacylglycerol. Fifth, CDP-diacylglycerol--glycerol-3-phosphate 3-phosphatidyltransferase synthesizes phosphatidylglycerophosphate (PGP). Sixth, phosphatidylglycerophosphatase and protein-tyrosine phosphatase dephosphorylates PGP to form phosphatidylglycerol (PG). Last, cardiolipin synthase catalyzes the synthesis of cardiolipin by transferring a phosphatidyl group from a second CDP-diacylglycerol to PG. It requires a divalent metal cation cofactor.

Proteins
Glycerol-3-phosphate dehydrogenase [NAD(+)], cytoplasmic (Gpd1, P13707); Glycerol-3-phosphate dehydrogenase [NAD(+)], cytoplasmic (Gpd1, Q5DTS5); 1-Acyl-sn-glycerol-3-phosphate acyltransferase epsilon (Agpat5, Q9D1E8); 1-acyl-sn-glycerol-3-phosphate acyltransferase epsilon (Agpat5, Q8CGN6); Phosphatidate cytidylyltransferase 2 (Cds2, Q99L43); Phosphatidate cytidylyltransferase 2 (Cds2, Q6NSU1); CDP-diacylglycerol--glycerol-3-phosphate 3-phosphatidyltransferase, mitochondrial (Pgs1, Q8BHF7); CDP-diacylglycerol--glycerol-3-phosphate 3-phosphatidyltransferase, mitochondrial (Pgs1, Q8R4R7); Phosphatidylglycerophosphatase and protein-tyrosine phosphatase 1 (Ptpmt1, Q66GT5); Phosphatidylglycerophosphatase and protein-tyrosine phosphatase 1 (Ptpmt1, Q9D622); Glycerol-3-phosphate acyltransferase; Cardiolipin synthase

Genes in the diagram
Gpam, Crls1

Metabolites
CDP-DG(a-13:0/a-17:0); CDP-DG(i-13:0/i-21:0); Coenzyme A; Cytidine monophosphate; Cytidine triphosphate; Dihydroxyacetone phosphate; Glycerol 3-phosphate; Hydrogen Ion; Isoheneicosanoyl-CoA; Isotridecanoyl-CoA; LysoPA(i-13:0/0:0); NAD; NADH; PA(i-13:0/i-21:0); PG(16:0/16:0); PGP(i-13:0/i-21:0); Phosphate; Pyrophosphate; Water

Reactions among these elements
1. Dihydroxyacetone phosphate + NADH => Glycerol 3-phosphate + NAD; catalyst: Glycerol-3-phosphate dehydrogenase [NAD(+)], cytoplasmic (Gpd1)
2. Isotridecanoyl-CoA + Glycerol 3-phosphate => Coenzyme A + LysoPA(i-13:0/0:0); catalyst: Glycerol-3-phosphate acyltransferase
3. LysoPA(i-13:0/0:0) + Isoheneicosanoyl-CoA => PA(i-13:0/i-21:0) + Coenzyme A; catalyst: 1-Acyl-sn-glycerol-3-phosphate acyltransferase epsilon
4. Cytidine triphosphate + PA(i-13:0/i-21:0) => Pyrophosphate + CDP-DG(i-13:0/i-21:0); catalyst: Phosphatidate cytidylyltransferase 2
5. CDP-DG(i-13:0/i-21:0) + Glycerol 3-phosphate => PGP(i-13:0/i-21:0) + Cytidine monophosphate; catalyst: CDP-diacylglycerol--glycerol-3-phosphate 3-phosphatidyltransferase, mitochondrial

References
PMID 3027100, PMID 3755721, PMID 3015943, PMID 1721057, PMID 16682971, PMID 16141072